Transport, extracellular in Rudanella lutea DSM 19387
Subsystem of EMBL GEMs Rudanella lutea DSM 19387, a genome-scale metabolic model of Rudanella lutea DSM 19387. It holds 34 reactions and 20 genes.
The model file names no subsystems; reactions are grouped by the subsystem or pathway that their identifiers have in BiGG, VMH, KEGG or MetaCyc, so a group may be only a fragment of its pathway.

- Acetoacetate [extracellular space] + H+ [extracellular space] ⇌ Acetoacetate [cytosol] + H+ [cytosol]. Acetoacetate transport via proton symport, no gene assigned.
- Acetaldehyde [extracellular space] ⇌ Acetaldehyde [cytosol]. Acetaldehyde reversible transport, spontaneous (no gene).
- N-Acetylneuraminate [extracellular space] + H+ [extracellular space] → N-Acetylneuraminate [cytosol] + H+ [cytosol]. N-acetylneuraminate proton symport, encoded by WP_027303121.1.
- 2-Oxoglutarate [extracellular space] + H+ [extracellular space] ⇌ 2-Oxoglutarate [cytosol] + H+ [cytosol]. 2 oxoglutarate reversible transport via symport, encoded by WP_019986849.1.
- L-Arginine [extracellular space] + H+ [extracellular space] → L-Arginine [cytosol] + H+ [cytosol]. L arganine reversible transport via proton symport, encoded by WP_019988589.1.
- Benzoate [extracellular space] ⇌ Benzoate [cytosol]. Benzoate transport (diffusion), spontaneous (no gene).
- CO2 [extracellular space] ⇌ CO2 [cytosol]. CO2 transporter via diffusion, spontaneous (no gene).
- Deoxyadenosine [extracellular space] + H+ [extracellular space] → Deoxyadenosine [cytosol] + H+ [cytosol]. Deoxyadenosine transport in via proton symport, encoded by WP_019988239.1.
- Deoxycytidine [extracellular space] + H+ [extracellular space] → Deoxycytidine [cytosol] + H+ [cytosol]. Deoxycytidine transport in via proton symport, encoded by WP_019988239.1.
- Deoxyuridine [extracellular space] + H+ [extracellular space] → Deoxyuridine [cytosol] + H+ [cytosol]. Deoxyuridine transport in via proton symport, encoded by WP_019988239.1.
- L-Fucose [extracellular space] + H+ [extracellular space] ⇌ L-Fucose [cytosol] + H+ [cytosol]. L-fucose transport via proton symport, encoded by WP_027303301.1.
- D-Glucose [extracellular space] + H+ [extracellular space] → D-Glucose [cytosol] + H+ [cytosol]. D-glucose transport in via proton symport, encoded by WP_019986409.1.
- Reduced glutathione [extracellular space] → Reduced glutathione [cytosol]. Glutathione transport, no gene assigned.
- H2O [extracellular space] ⇌ H2O [cytosol]. H2O transport via diffusion, spontaneous (no gene).
- Hydrogen sulfide [extracellular space] ⇌ Hydrogen sulfide [cytosol]. H2St, spontaneous (no gene).
- H+ [extracellular space] + L-Idonate [extracellular space] ⇌ H+ [cytosol] + L-Idonate [cytosol]. L-idonate transport via proton symport, reversible (EC 3.6.3), encoded by WP_019989009.1.
- H+ [extracellular space] + Potassium [extracellular space] → H+ [cytosol] + Potassium [cytosol]. Potassium reversible transport  via proton symport, encoded by WP_044129665.1.
- H+ [extracellular space] + D-Mannose [extracellular space] → H+ [cytosol] + D-Mannose [cytosol]. D mannose transport in via proton symport, encoded by WP_027303123.1.
- Sodium [cytosol] + H+ [extracellular space] → H+ [cytosol] + Sodium [extracellular space]. Sodium proton antiporter  HNA is 11, encoded by WP_019986510.1 or WP_019987858.1 or WP_044129527.1.
- Ammonium [extracellular space] ⇌ Ammonium [cytosol]. Ammonia reversible transport, encoded by WP_019987171.1 (can also be spontaneous).
- NMN [extracellular space] → NMN [cytosol]. NMN permease, encoded by WP_019989020.1.
- Nitric oxide [extracellular space] ⇌ Nitric oxide [cytosol]. NO transport (diffusion), no gene assigned.
- O2 [extracellular space] ⇌ O2 [cytosol]. O2 transport  diffusion, spontaneous (no gene).
- H+ [extracellular space] + Phosphate [extracellular space] ⇌ H+ [cytosol] + Phosphate [cytosol]. Phosphate reversible transport via symport, encoded by WP_019988630.1.
- H+ [extracellular space] + L-Proline [extracellular space] ⇌ H+ [cytosol] + L-Proline [cytosol]. L proline reversible transport via proton symport, encoded by WP_019986849.1 or WP_019989448.1.
- Sodium [extracellular space] + L-Proline [extracellular space] → Sodium [cytosol] + L-Proline [cytosol]. Na+/Proline-L symporter, encoded by WP_019987595.1 or WP_019989448.1.
- Ornithine [cytosol] + Putrescine [extracellular space] ⇌ Putrescine [cytosol] + Ornithine [extracellular space]. Putrescine/ornithine antiporter, encoded by WP_019989688.1.
- Pyridoxine [extracellular space] ⇌ Pyridoxine [cytosol]. Pyridoxine transport via diffusion, no gene assigned.
- Spermidine [cytosol] + H+ [extracellular space] → H+ [cytosol] + Spermidine [extracellular space]. Spermidine transport out via proton antiport, encoded by WP_019987920.1.
- H+ [extracellular space] + Succinate [extracellular space] ⇌ H+ [cytosol] + Succinate [cytosol]. Succinate transport via proton symport, encoded by WP_019990608.1.
- H+ [extracellular space] + Thiamin [extracellular space] → H+ [cytosol] + Thiamin [cytosol]. Thiamine transport in via proton symport, no gene assigned.
- H+ [extracellular space] + Uridine [extracellular space] → H+ [cytosol] + Uridine [cytosol]. Uridine transport in via proton symport, encoded by WP_019988239.1.
- Xanthine [extracellular space] ⇌ Xanthine [cytosol]. Xanthine reversible transport, no gene assigned.
- H+ [extracellular space] + Xanthosine [extracellular space] ⇌ H+ [cytosol] + Xanthosine [cytosol]. Xanthosine transport in via proton symport, no gene assigned.